Arginine and proline metabolism in an organism or community that the file does not name
Subsystem of SRR9220198.asm1 (Gibbons-Lab/2021_microbiome_course_data), a genome-scale metabolic model of an organism or community that the file does not name. It holds 30 reactions and 20 genes.
The model file names no subsystems; reactions are grouped by the subsystem or pathway that their identifiers have in BiGG, VMH, KEGG or MetaCyc, so a group may be only a fragment of its pathway.

1. 4-aminobutyrate transaminase (ABTA), EC 2.6.1.19
   4-Aminobutanoate + 2-Oxoglutarate -> L-Glutamate + Succinic semialdehyde  (cytosol)
   Genes: k141_2_514
   Rhea 23352, 23353; KEGG R01648; MetaNetX MNXR95186

2. N-acetylglutamate synthase (ACGS), EC 2.3.1.1
   Acetyl-CoA + L-Glutamate -> N-Acetyl-L-glutamate + CoA + H+  (cytosol)
   Genes: k141_2_515 or k141_2_516
   Rhea 24292, 24293; KEGG R00259; MetaNetX MNXR95259

3. Acetylglutamate kinase (ACGK), EC 2.7.2.8
   N-Acetyl-L-glutamate + ATP -> N-Acetyl-L-glutamyl 5-phosphate + ADP  (cytosol)
   Genes: k141_2_515
   Rhea 14629, 14630; KEGG R02649; MetaNetX MNXR95256

4. N-acetyl-g-glutamyl-phosphate reductase (AGPR), EC 1.2.1.38
   N-Acetyl-L-glutamate 5-semialdehyde + NADP+ + Phosphate <-> N-Acetyl-L-glutamyl 5-phosphate + H+ + NADPH  (cytosol)
   Genes: k141_2_517
   Rhea 21588, 21589; KEGG R03443; MetaNetX MNXR95530

5. Acetylornithine transaminase (ACOTA), EC 2.6.1.11
   N2-Acetyl-L-ornithine + 2-Oxoglutarate <-> N-Acetyl-L-glutamate 5-semialdehyde + L-Glutamate  (cytosol)
   Genes: k141_2_514
   Rhea 18049, 18050; KEGG R02283; MetaNetX MNXR95388

6. Glutamate 5-kinase (GLU5K), EC 2.7.2.11
   ATP + L-Glutamate -> ADP + L-Glutamate 5-phosphate  (cytosol)
   Genes: k141_23_200 or k141_2_477
   Rhea 14877, 14878; KEGG R00239; MetaNetX MNXR100277

7. Glutamate-5-semialdehyde dehydrogenase (G5SD), EC 1.2.1.41
   L-Glutamate 5-phosphate + H+ + NADPH -> L-Glutamate 5-semialdehyde + NADP+ + Phosphate  (cytosol)
   Genes: k141_2_477
   Rhea 19541, 19542; KEGG R03313; MetaNetX MNXR99896

8. L-glutamate 5-semialdehyde dehydratase (spontaneous) (G5SADs)
   L-Glutamate 5-semialdehyde -> 1-Pyrroline-5-carboxylate + H2O + H+  (cytosol)
   Genes: none (spontaneous)
   Rhea 28234, 28235; KEGG R03314; MetaNetX MNXR99897

9. Pyrroline-5-carboxylate reductase (P5CR), EC 1.5.1.2
   1-Pyrroline-5-carboxylate + 2 H+ + NADPH -> NADP+ + L-Proline  (cytosol)
   Genes: k141_2_165
   Rhea 14109, 14110; KEGG R01251; MetaNetX MNXR102302

10. Pyrroline-5-carboxylate reductase(nadh) (P5CRx), EC 1.5.1.2, 1.5.99.8
   1-Pyrroline-5-carboxylate + 2 H+ + NADH -> NAD+ + L-Proline  (cytosol)
   Genes: k141_2_165
   Rhea 14105, 14106; KEGG R01248; MetaNetX MNXR102303

11. Ornithine transaminase (ORNTA), EC 2.6.1.13
   2-Oxoglutarate + Ornithine <-> L-Glutamate 5-semialdehyde + L-Glutamate  (cytosol)
   Genes: k141_2_514
   Rhea 25160, 25161; KEGG R00667; MetaNetX MNXR102220

12. Glutamate 5 semialdehyde dehydrogenase (G5SD2), EC 1.2.1.41
   L-Glutamate 5-phosphate + H+ + NADH -> L-Glutamate 5-semialdehyde + NAD+ + Phosphate  (cytosol)
   Genes: k141_2_477
   MetaNetX MNXR99898

13. Succinate-semialdehyde dehydrogenase (NAD) (SSALx), EC 1.2.1.16, 1.2.1.24
   H2O + NAD+ + Succinic semialdehyde -> 2 H+ + NADH + Succinate  (cytosol)
   Genes: k141_23_120
   Rhea 13217, 13218; KEGG R00713; MetaNetX MNXR104540

14. Succinate-semialdehyde dehydrogenase (NADP) (SSALy), EC 1.2.1.16, 1.2.1.79
   H2O + NADP+ + Succinic semialdehyde -> 2 H+ + NADPH + Succinate  (cytosol)
   Genes: k141_23_120
   Rhea 13213, 13214; KEGG R00714; MetaNetX MNXR104541

15. Acetylornithine deacetylase (ACODA), EC 3.5.1.14, 3.5.1.16
   N2-Acetyl-L-ornithine + H2O -> Acetate + Ornithine  (cytosol)
   Genes: k141_21_20 or k141_2_516
   Rhea 15941, 15942; KEGG R00669; MetaNetX MNXR95377

16. Ornithine carbamoyltransferase (OCBT), EC 2.1.3.3
   Carbamoyl phosphate + Ornithine <-> L-Citrulline + H+ + Phosphate  (cytosol)
   Genes: k141_2_513
   Rhea 19513, 19514; KEGG R01398; MetaNetX MNXR102137

17. Argininosuccinate synthase (ARGSS), EC 6.3.4.5
   L-Aspartate + ATP + L-Citrulline -> AMP + N(omega)-(L-Arginino)succinate + H+ + Diphosphate  (cytosol)
   Genes: k141_2_510 or k141_2_511
   Rhea 10932, 10933; KEGG R01954; MetaNetX MNXR138060

18. Argininosuccinate lyase (ARGSL), EC 4.3.2.1
   N(omega)-(L-Arginino)succinate <-> L-Arginine + Fumarate  (cytosol)
   Genes: k141_2_100 or k141_2_510
   Rhea 24020, 24021; KEGG R01086; MetaNetX MNXR138059

19. L Arginine pyruvate transaminase (ARUH), EC 2.6.1.84
   L-Arginine + Pyruvate <-> 2-Oxoarginine + L-Alanine  (cytosol)
   Genes: k141_18_13
   Rhea 13833, 13834; KEGG R08197; MetaNetX MNXR96038

20. Adenosylmethionine decarboxylase (ADMDC), EC 4.1.1.50
   S-Adenosyl-L-methionine + H+ -> S-Adenosylmethioninamine + CO2  (cytosol)
   Rhea 15981, 15982; KEGG R00178; MetaNetX MNXR95455

21. Spermidine synthase (SPMS), EC 2.5.1.16
   S-Adenosylmethioninamine + Putrescine -> 5-Methylthioadenosine + H+ + Spermidine  (cytosol)
   Rhea 12721, 12722; KEGG R01920; MetaNetX MNXR95860

22. Methylthioadenosine nucleosidase (MTAN), EC 3.2.2.16, 3.2.2.9
   5-Methylthioadenosine + H2O -> 5-Methylthio-D-ribose + Adenine  (cytosol)
   Genes: k141_23_170
   Rhea 13617, 13618; KEGG R01401; MetaNetX MNXR101744

23. 5-methylthioribose kinase (MTRK), EC 2.7.1.100
   5-Methylthio-D-ribose + ATP -> 5-Methylthio-5-deoxy-D-ribose 1-phosphate + ADP + H+  (cytosol)
   Rhea 22312, 22313; KEGG R04143; MetaNetX MNXR101760

24. 5-methylthioribose-1-phosphate isomerase (MTRI), EC 5.3.1.23
   5-Methylthio-5-deoxy-D-ribose 1-phosphate <-> 5-Methylthio-5-deoxy-D-ribulose 1-phosphate  (cytosol)
   Rhea 19989, 19990; KEGG R04420; MetaNetX MNXR101759

25. 5-Methylthio-5-deoxy-D-ribulose 1-phosphate dehydratase (MDRPD), EC 4.2.1.109
   5-Methylthio-5-deoxy-D-ribulose 1-phosphate -> 2,3-diketo-5-methylthio-1-phosphopentane + H2O  (cytosol)
   Rhea 15549, 15550; KEGG R07392; MetaNetX MNXR125830

26. Carbamoyl-phosphate synthase (glutamine-hydrolysing) (CBPS), EC 6.3.5.5
   2 ATP + L-Glutamine + H2O + Bicarbonate -> 2 ADP + Carbamoyl phosphate + L-Glutamate + 2 H+ + Phosphate  (cytosol)
   Genes: k141_2_331 or k141_2_79 or k141_2_80 or (k141_23_231 and k141_2_80) or (k141_2_79 and k141_2_80)
   Rhea 18633, 18634; KEGG R00575; MetaNetX MNXR96485

27. L erythro 4 Hydroxyglutamate2 oxoglutarate aminotransferase (EHGLAT), EC 2.6.1.23
   2-Oxoglutarate + L erythro 4 Hydroxyglutamate -> 4 Hydroxy 2 oxoglutarate + L-Glutamate  (cytosol)
   Genes: k141_23_199
   MetaNetX MNXR97908

28. L hydroxyproline reductase  NADP (HPROb), EC 1.5.1.12, 1.5.1.2
   L 1 Pyrroline 3 hydroxy 5 carboxylate + 2 H+ + NADPH <-> Trans 4 Hydroxy L proline + NADP+  (cytosol)
   Genes: k141_2_165
   KEGG R03293; MetaNetX MNXR100699

29. Trans-4-Hydroxy-L-proline:NAD+ 5-oxidoreductase Arginine and proline metabolism EC:1.5.1.2 (HPROx), EC 1.5.1.12
   Trans 4 Hydroxy L proline + NAD+ <-> L 1 Pyrroline 3 hydroxy 5 carboxylate + 2 H+ + NADH  (cytosol)
   Genes: k141_2_165
   KEGG R03291; MetaNetX MNXR100698

30. L-1-pyrroline-3-hydroxy-5-carboxylate dehydrogenase (PHCD), EC 1.2.1.88, 1.5.1.12
   L 1 Pyrroline 3 hydroxy 5 carboxylate + 2 H2O + NAD+ -> L erythro 4 Hydroxyglutamate + H+ + NADH  (cytosol)
   Rhea 31155, 31156; KEGG R04444; MetaNetX MNXR102616

Genes: k141_2_514, k141_2_515, k141_2_516, k141_21_20, k141_2_517, k141_2_100, k141_2_510, k141_2_511, k141_18_13, k141_2_331, k141_2_79, k141_2_80, k141_23_231, k141_23_199, k141_2_477, k141_23_200, k141_2_165, k141_23_170, k141_2_513, k141_23_120